Methane metabolism in Ligilactobacillus murinus
Subsystem of 1622.0 (lanl/friendlyNets), a genome-scale metabolic model of Ligilactobacillus murinus. It holds 3 reactions and 2 genes.
The model file names no subsystems; reactions are grouped by the subsystem or pathway that their identifiers have in BiGG, VMH, KEGG or MetaCyc, so a group may be only a fragment of its pathway.

reaction | equation | compartment | EC | gene rule | PMID
ATP:D-fructose-6-phosphate 1-phosphotransferase | D-fructose-6-phosphate + ATP => D-fructose-1,6-bisphosphate + ADP + H+ | cytosol | 2.7.1.11 | QIA90382.1 | -
D-fructose-1,6-bisphosphate D-glyceraldehyde-3-phosphate-lyase (glycerone-phosphate-forming) | D-fructose-1,6-bisphosphate <=> Glycerone-phosphate + Glyceraldehyde3-phosphate | cytosol | 4.1.2.13 | QIA89779.1 | -
methanol:NAD+ oxidoreductase | Methanol + NAD => NADH + Formaldehyde + H+ | cytosol | 1.1.1.244 | - | -

Genes: QIA90382.1, QIA89779.1